AGORA2 Streptococcus mutans ST1, a genome-scale metabolic model of Streptococcus mutans ST1: subsystems with one or two reactions

- 2-Hydroxymuconate ⇌ 4-Oxalocrotonate in the cytosol. 4-oxalocrotonate tautomerase (EC 5.3.2.6), encoded by SMU83_RS03690.
- 2-Carboxy-2,5-dihydro-5-oxofuran-2-acetate + H+ → 5-Oxo-4,5-dihydrofuran-2-acetate + CO2 in the cytosol. 4-carboxymuconolactone decarboxylase (EC 4.1.1.44), encoded by SMU83_RS09035 or trpC.
Subsystem: Benzoate degradation

- ATP + Dimethylallyl diphosphate + H+ ⇌ Isopentenyladenosine-5-triphosphate + Diphosphate in the cytosol. 2-Isopentenyl-diphosphate:ATP delta2-isopentenyltransferase, encoded by WP_002266936.1 or SMU83_RS05560.
- ADP + Dimethylallyl diphosphate + H+ ⇌ Isopnetenyladenosine-5-diphosphate + Diphosphate in the cytosol. 2-Isopentenyl-diphosphate:ADP delta2-isopentenyltransferase, encoded by SMU83_RS05560 or WP_002266936.1.
Subsystem: Zeatin biosynthesis

- 4-nitrophenyl phosphate(2-) + H2O → H+ + phosphate + 4-Hydroxynitrobenzene, p-Nitrophenol in the cytosol. 4-Nitrophenyl phosphate phosphohydrolase (EC 3.1.3.1, 3.1.3.2, 3.1.3.41), encoded by I6L88_RS05345.
- Benzamide + H2O → benzoate + Ammonium in the cytosol. Acylamide aminohydrolase (EC 3.5.1.4), encoded by SMU83_RS02640.
Subsystem: Aminobenzoate degradation

- Acetyl-CoA + cortisol ⇌ CoA + Hydrocortisone acetate in the cytosol. Acetyl-CoA:cortisol O-acetyltransferase, encoded by cysE.
Subsystem: Steroid metabolism

- Biuret + H2O ⇌ Allophanate + Ammonium in the cytosol. biuret amidohydrolase, encoded by WP_002294310.1 or SMU83_RS03375.
- Biuret + H2O + H+ ⇌ CO2 + Ammonium + Urea in the cytosol. Biuret amidohydrolase, encoded by SMU83_RS03375 or WP_002294310.1.
Subsystem: Atrazine degradation

- (3S)-Citryl-CoA ⇌ Acetyl-CoA + H+ + Oxaloacetate in the cytosol. (3S)-citryl-CoA oxaloacetate-lyase (acetyl-CoA-forming), encoded by WP_002282878.1.
- 2-Oxobutanoate + CO2 ⇌ H+ + Methyloxaloacetate in the cytosol. methyloxaloacetate carboxy-lyase (2-oxobutanoate-forming), encoded by SMU83_RS05700 or WP_002277988.1.
Subsystem: C5-branched dibasic acid metabolism

- 4-Methylmuconolactone ⇌ 3-Methylmuconolactone in the cytosol. 4-Carboxymethyl-4-methylbut-2-en-1,4-olide methylmutase, encoded by WP_002266367.1.
Subsystem: Toluene degradation

- hydroxymethylglutathione + NAD+ ⇌ S-formylglutathionate(1-) + H+ + NADH in the cytosol. formaldehyde dehydrogenase (EC 1.1.1, 1.1.1.284), encoded by SMU83_RS02975 or WP_002263486.1.
- S-(hydroxymethyl)glutathione(1-) + NADP+ ⇌ S-formylglutathionate(1-) + H+ + NADPH in the cytosol. S-(hydroxymethyl)glutathione:NADP+ oxidoreductase (EC 1.1.1.284), encoded by SMU83_RS02975 or WP_002263486.1.
Subsystem: Methane metabolism

- CO2 + glycolaldehyde → H+ + 3-hydroxypyruvate in the cytosol. Glycoaldehyde:CO2 ligase (EC 4.1.1.40), encoded by SMU83_RS09035.
- ATP + D-glycerate → D-Glycerate 2-phosphate + ADP + H+ in the cytosol. Glycerate Kinase (EC 2.7.1.165, 2.7.1.31), encoded by SMU83_RS05620.
Subsystem: Glyoxylate and dicarboxylate metabolism

- Glycodeoxycholic Acid + H2O → deoxycholic acid + Glycine + H+ in the extracellular space. Glycodeoxycholate hydrolysis by bile salt hydrolase (EC 3.5.1.24), encoded by I6L88_RS05615 or WP_019319967.1 or SMU83_RS09045.
- H2O + Taurodeoxycholic acid → deoxycholic acid + Taurine in the extracellular space. Taurodeoxycholate hydrolysis by bile salt hydrolase (EC 3.5.1.24), encoded by I6L88_RS05615 or WP_019319967.1 or SMU83_RS09045.
Subsystem: Bile acid metabolism

- L-Glutamyl-tRNA(Glu) + H+ + NADPH → L-Glutamate 1-semialdehyde + NADP+ + tRNA (Glu) in the cytosol. glutamyl-tRNA reductase (EC 1.2.1.70), no gene assigned.
- ATP + L-glutamate + tRNA (Glu) → AMP + L-Glutamyl-tRNA(Glu) + Diphosphate in the cytosol. Glutamyl-tRNA synthetase (EC 6.1.1.17), encoded by SMU83_RS06520.
Subsystem: tRNA Charging

- H2O + NAD+ + trans-Citral ⇌ Geranic acid + 2 H+ + NADH in the cytosol. geranial:NAD+ oxidoreductase, encoded by SMU83_RS05475 or I6L88_RS04405.
Subsystem: Geraniol degradation

- H2O + Isochorismate → 2,3-Dihydro-2,3-dihydroxybenzoate + Pyruvate in the cytosol. isochorismatase (EC 3.3.2.1), encoded by SMU83_RS05080 or I6L88_RS00675 or WP_002265790.1.
Subsystem: Biosynthesis of siderophore group nonribosomal peptides

- Protein serine ⇌ [Protein]-D-serine in the cytosol. [Protein]-L-serine epimerase, encoded by racE or SMU83_RS07525.
- ATP + Protein histidine → ADP + H+ + Protein N-pros-phosphohistidine in the cytosol. ATP:protein-L-histidine N(pi)-phosphotransferase, encoded by SMU83_RS04845 or I6L88_RS00060 or WP_002263147.1 or SMU83_RS01605.
Subsystem: Histone phosphorylation

- cis-2-Methyl-5-isopropylhexa-2,5-dienal + H2O + NAD+ ⇌ cis-2-Methyl-5-isopropylhexa-2,5-dienoic acid + 2 H+ + NADH in the cytosol. cis-2-Methyl-5-isopropylhexa-2,5-dienal dehydrogenase, encoded by SMU83_RS05475 or I6L88_RS04405.
- H2O + NAD+ + trans-2-Methyl-5-isopropylhexa-2,5-dienal ⇌ 2 H+ + NADH + trans-2-Methyl-5-isopropylhexa-2,5-dienoic acid in the cytosol. trans-2-Methyl-5-isopropylhexa-2,5-dienal dehydrogenase, encoded by I6L88_RS04405 or SMU83_RS05475.
Subsystem: Limonene and pinene degradation

- H2O + N-Methyl-2-oxoglutaramate ⇌ 2-Oxoglutarate + methylammonium in the cytosol. N-Methyl-2-oxoglutaramate methylamidohydrolase, encoded by WP_002282757.1 or WP_002274595.1 or SMU83_RS0109565.
Subsystem: Primary amine metabolism

- (Z)-Phenylacetaldehyde oxime ⇌ Benzyl cyanide + H2O in the cytosol. (Z)-phenylacetaldehyde-oxime hydro-lyase, encoded by SMU83_RS03260 or WP_002297098.1.
Subsystem: Cyanoamino acid metabolism

- H2O + Diphosphate → H+ + 2 phosphate in the cytosol. Inorganic Diphosphatase (EC 3.6.1.1), encoded by WP_002268074.1 or SMU83_RS07670.
Subsystem: Oxidative phosphorylation

- ATP + Lipoate ⇌ lipoyl-AMP(1-) + Diphosphate in the cytosol. RE1944 (EC 2.3.1.65), encoded by SMU83_RS03430.
Subsystem: Lipoate metabolism

- H2O + Sedoheptulose 1,7-bisphosphate → phosphate + Sedoheptulose 7-phosphate in the cytosol. Sedoheptulose 1,7-bisphosphate 1-phosphohydrolase, encoded by SMU83_RS08420.
Subsystem: Carbon fixation in photosynthetic organisms

- H2O + Se-Adenosylselenohomocysteine → Adenosine + Selenohomocysteine in the cytosol. Se-Adenosylselenohomocysteine Hydrolase (EC 3.3.1.1), encoded by SMU83_RS05080 or I6L88_RS00675 or WP_002265790.1.
Subsystem: Selenoamino acid metabolism

- 2 H+ + 2 superoxide → Hydrogen peroxide + O2 in the cytosol. Superoxide Dismutase (EC 1.15.1.1), encoded by SMU83_RS08145.
- Hydrogen peroxide + Reduced thioredoxin → 2 H2O + Oxidized thioredoxin in the cytosol. hydrogen peroxide reductase (thioredoxin) (EC 1.11.1.7), encoded by SMU83_RS08815 or WP_002297035.1.
Subsystem: ROS detoxification

- H2O + Hypotaurine + NAD+ ⇌ H+ + NADH + Taurine in the cytosol. Hypotaurine:NAD+ Oxidoreductase, encoded by WP_002280454.1.
- L-arginine + Taurine ⇌ Ornithine + Taurocyamine in the cytosol. L-arginine:taurine amidinotransferase, encoded by SMU83_RS05270.
Subsystem: Taurine and hypotaurine metabolism

- ATP + Dephospho-CoA + H+ ⇌ Adenine + 2-(5-triphosphoribosyl)-3-dephospho-CoA in the cytosol. triphosphoribosyl-dephospho-CoA synthase, encoded by SMU83_RS01950 or SMU83_RS07730 or upp.
Subsystem: Others

- N-[(R)-pantothenoyl]-L-cysteinate + ATP ⇌ N-((R)-4-Phosphopantothenoyl)-L-cysteine + ADP + H+ in the cytosol. ATP:Pantothenate 4-Phosphotransferase (EC 2.7.1.33), encoded by SMU83_RS03855.
Subsystem: CoA catabolism

- NAD+ + 5beta-cholestane-3alpha,7alpha,26-triol ⇌ H+ + NADH + 3alpha,7alpha-dihydroxy-5beta-cholestan-26-al in the cytosol. Alcohol Dehydrogenase Bile Acid Biosynthesis, encoded by SMU83_RS08810 or SMU83_RS03360.
Subsystem: Bile acid synthesis